Glycerophospholipid metabolism in Methylomonas koyamae
Subsystem of Methylomonas_koyamae_model (xinlia/BuildGEM), a genome-scale metabolic model of Methylomonas koyamae. It holds 5 reactions.
The model file names no subsystems; reactions are grouped by the subsystem or pathway that their identifiers have in BiGG, VMH, KEGG or MetaCyc, so a group may be only a fragment of its pathway.

1. Glycerophosphodiester phosphodiesterase (Glycerophosphoethanolamine) (GPDDA2), EC 3.1.4.2, 3.1.4.46
   Sn-Glycero-3-phosphoethanolamine + H2O => Ethanolamine + Glycerol 3-phosphate + H+  (cytosol)

2. Glycerol 3 phosphate dehydrogenase  NAD (G3PD1ir), EC 1.1.1.8, 1.1.1.94
   Dihydroxyacetone phosphate + H+ + NADH => Glycerol 3-phosphate + NAD+  (cytosol)

3. Glycerophosphodiester phosphodiesterase (Glycerophosphocholine) (GPDDA1), EC 3.1.4.2, 3.1.4.46
   Sn-Glycero-3-phosphocholine + H2O => Choline C5H14NO + Glycerol 3-phosphate + H+  (cytosol)

4. RE0066 (RE0066C), EC 2.1.1.103, 2.1.1.16, 2.1.1.71
   Phosphatidyl-N-methylethanolamine + S-Adenosyl-L-methionine => Phosphatidyl-N-dimethylethanolamine + S-Adenosyl-L-homocysteine + 2 H+  (cytosol)

5. RE3511 (RE3511C), EC 2.1.1.16, 2.1.1.71
   Phosphatidyl-N-dimethylethanolamine + S-Adenosyl-L-methionine => Phosphatidylcholine + S-Adenosyl-L-homocysteine  (cytosol)